Phenylalanine metabolism in Escherichia coli STEC EH250
Subsystem of AGORA2 Escherichia coli STEC EH250, a genome-scale metabolic model of Escherichia coli STEC EH250, version 2.01. It holds 27 reactions and 30 genes.

1. 3-hydroxycinnamate hydroxylase (3HCINNMH), EC 1.14.13.-
   3-hydroxycinnamic acid + H+ + NADH + O2 → 2,3-dihydroxicinnamic acid + H2O + NAD+  (cytosol)
   Genes: ECSTECEH250_RS21450
   MetaNetX MNXR156

2. 3-(3-hydroxy-phenyl)propionate hydroxylase (3HPPPNH), EC 1.14.13.-
   3-(3-hydroxy-phenyl)propionate + H+ + NADH + O2 → 3-(2,3-Dihydroxyphenyl)propanoate + H2O + NAD+  (cytosol)
   Genes: ECSTECEH250_RS21450
   MetaNetX MNXR162

3. Cinnamate dioxygenase (CINNDO), EC 1.14.12.19, 1.14.12.-
   trans-Cinnamate + H+ + NADH + O2 → cis-3-(3-carboxyethenyl)-3,5-cyclohexadiene-1,2-diol + NAD+  (cytosol)
   Genes: ECSTECEH250_RS09760 or ECSTECEH250_RS09755
   MetaNetX MNXR1169

4. 2,3-dihydroxycinnamate dehydrogenase (DHCIND), EC 1.3.1.87
   cis-3-(3-carboxyethenyl)-3,5-cyclohexadiene-1,2-diol + NAD+ → 2,3-dihydroxicinnamic acid + H+ + NADH  (cytosol)
   Genes: ECSTECEH250_RS09745
   MetaNetX MNXR1546

5. 3-deoxy-D-arabino-heptulosonate 7-phosphate synthetase (DDPA), EC 4.1.2.15
   D-Erythrose 4-phosphate + H2O + Phosphoenolpyruvate → 2-Dehydro-3-deoxy-D-arabino-heptonate 7-phosphate + phosphate  (cytosol)
   Genes: (ECSTECEH250_RS14020 or ECSTECEH250_RS09460 or ECSTECEH250_RS19585) and unknown genes
   MetaNetX MNXR1486

6. 3-dehydroquinate synthase (DHQS), EC 4.2.3.4
   2-Dehydro-3-deoxy-D-arabino-heptonate 7-phosphate → 3-Dehydroquinate + phosphate  (cytosol)
   Genes: ECSTECEH250_RS05345
   MetaNetX MNXR1594

7. 3-dehydroquinate dehydratase, irreversible (DHQTi), EC 4.2.1.10
   3-Dehydroquinate → 3-Dehydroshikimate + H2O  (cytosol)
   Genes: ECSTECEH250_RS14085
   MetaNetX MNXR55233

8. shikimate dehydrogenase (SHK3Dr), EC 1.1.1.25
   3-Dehydroshikimate + H+ + NADPH ⇌ NADP+ + Shikimate  (cytosol)
   Genes: ECSTECEH250_RS05800 or ECSTECEH250_RS14090
   MetaNetX MNXR55917

9. shikimate kinase (SHKK), EC 2.7.1.71
   ATP + Shikimate → ADP + H+ + Shikimate 5-phosphate  (cytosol)
   Genes: 754087.3.4016_1.peg
   MetaNetX MNXR4842

10. 3-phosphoshikimate 1-carboxyvinyltransferase (PSCVT), EC 2.5.1.19
   Phosphoenolpyruvate + Shikimate 5-phosphate ⇌ 5-O-(1-Carboxyvinyl)-3-phosphoshikimate + phosphate  (cytosol)
   Genes: 754087.3.1055_6.peg
   MetaNetX MNXR4464

11. chorismate synthase (CHORS), EC 4.2.3.5
   5-O-(1-Carboxyvinyl)-3-phosphoshikimate → chorismate + phosphate  (cytosol)
   Genes: 754087.3.2847.peg
   MetaNetX MNXR1160

12. chorismate mutase (CHORM), EC 5.4.99.5
   chorismate → Prephenate  (cytosol)
   Genes: 754087.3.3103_10_13.peg or 754087.3.3104_10_23.peg or 754087.3.554_10.peg
   MetaNetX MNXR1159

13. L-arogenate:2-oxoglutarate aminotransferase (LARGNAT), EC 2.6.1.57
   L-Arogenate + Oxaloacetate ⇌ L-aspartate + Prephenate  (cytosol)
   Genes: 754087.3.1075_21.peg or 754087.3.2501_20.peg or 754087.3.4737_16.peg or 754087.3.5131_21.peg
   MetaNetX MNXR8691

14. prephenate dehydratase (PPNDH), EC 4.2.1.51
   H+ + Prephenate → CO2 + H2O + keto-phenylpyruvate  (cytosol)
   Genes: 754087.3.3103_10_13.peg
   MetaNetX MNXR4404

15. Phenylalanine Transaminase (PHETA1), EC 2.6.1.1, 2.6.1.42, 2.6.1.5, 2.6.1.57, 2.6.1.58, 2.6.1.9
   2-Oxoglutarate + L-phenylalanine ⇌ L-glutamate + keto-phenylpyruvate  (cytosol)
   Genes: 754087.3.1075_21.peg or 754087.3.2501_20.peg or 754087.3.4737_16.peg or 754087.3.5131_21.peg
   Rhea 25155; KEGG R00694; MetaNetX MNXR102631

16. Phenylpyruvate:Oxygen Oxidoreductase (Hydroxylating, Decarboxylating) (PPOR), EC 1.13.11.27
   O2 + keto-phenylpyruvate → 2-Hydroxyphenylacetate + CO2  (cytosol)
   Genes: ECSTECEH250_RS26690 or ECSTECEH250_RS0126405
   Rhea 31110; KEGG R01372; MetaNetX MNXR103126

17. 2-hydroxy-6-ketonona-2,4-dienedioic acid hydrolase (HKNDDH), EC 3.7.1.-
   H2O + 2-Hydroxy-6-oxonona-2,4-diene-1,9-dioate → H+ + 2-Oxopent-4-enoate + Succinate  (cytosol)
   Genes: ECSTECEH250_RS21440
   MetaNetX MNXR71753

18. 2-oxopent-4-enoate hydratase (OP4ENH), EC 4.2.1.80
   H2O + 2-Oxopent-4-enoate → 4-Hydroxy-2-oxopentanoate  (cytosol)
   Genes: ECSTECEH250_RS21435
   MetaNetX MNXR69594

19. 4-hydroxy-2-oxopentanoate aldolase (HOPNTAL), EC 4.1.3.39
   4-Hydroxy-2-oxopentanoate → Acetaldehyde + Pyruvate  (cytosol)
   Genes: ECSTECEH250_RS21425
   MetaNetX MNXR2997

20. 2-hydroxy-6-ketononotrienedioate hydrolase (HKNTDH), EC 3.7.1.14
   H2O + 2-hydroxy-6-ketononatrienedioate → Fumarate + H+ + 2-Oxopent-4-enoate  (cytosol)
   Genes: ECSTECEH250_RS21440
   MetaNetX MNXR79300

21. Melilotate 3-monooxygenase (MELTOX), EC 1.14.13.4
   H+ + Melilotate + NADH + O2 → 3-(2,3-Dihydroxyphenyl)propanoate + H2O + NAD+  (cytosol)
   Genes: ECSTECEH250_RS21450
   MetaNetX MNXR7422

22. Phenylpropanoate Dioxygenase (PPPNDO), EC 1.14.12.19
   H+ + NADH + O2 + Phenylpropanoate → cis-3-(3-carboxyethyl)-3,5-cyclohexadiene-1,2-diol + NAD+  (cytosol)
   Genes: ECSTECEH250_RS09760 or ECSTECEH250_RS09755 or (ECSTECEH250_RS09740 and ECSTECEH250_RS09750)
   MetaNetX MNXR4410

23. 2,3-dihydroxyphenylpropionate dehydrogenase (DHPPD), EC 1.3.1.87
   cis-3-(3-carboxyethyl)-3,5-cyclohexadiene-1,2-diol + NAD+ → 3-(2,3-Dihydroxyphenyl)propanoate + H+ + NADH  (cytosol)
   Genes: ECSTECEH250_RS09745
   MetaNetX MNXR1582

24. Phenylacetaldehyde:NAD+ Oxidoreductase Phenylalanine Metabolism Styrene Degradation (r0545), EC 1.2.1.5
   H2O + NAD+ + phenylacetaldehyde → 2 H+ + NADH + phenylacetate  (cytosol)
   Genes: ECSTECEH250_RS15505
   MetaNetX MNXR652

25. Phenylacetate Coenzyme A Ligase (PACCOAL), EC 6.2.1.30
   ATP + CoA + phenylacetate → AMP + phenylacetyl-CoA(4-) + Diphosphate  (cytosol)
   Genes: ECSTECEH250_RS15440
   Rhea 20959; KEGG R02539; MetaNetX MNXR102315

26. predicted multicomponent oxygenase/reductase subunit for phenylacetic acid degradation (PHACOAO), EC 1.14.13.149
   H2O + O2 + phenylacetyl-CoA(4-) → cis-dihydrodiol derivative of phenylacetyl-CoA  (cytosol)

27. Beta-ketoadipyl-CoA thiolase (KACOAT2), EC 2.3.1.16
   CoA + cis-dihydrodiol derivative of phenylacetyl-CoA + H2O → Acetyl-CoA + 3-hydroxyadipyl-CoA  (cytosol)

Genes: ECSTECEH250_RS21450, 754087.3.3103_10_13.peg, 754087.3.3104_10_23.peg, 754087.3.554_10.peg, 754087.3.2847.peg, ECSTECEH250_RS09760, ECSTECEH250_RS09755, ECSTECEH250_RS14020, ECSTECEH250_RS09460, ECSTECEH250_RS19585, ECSTECEH250_RS09745, ECSTECEH250_RS05345, ECSTECEH250_RS14085, ECSTECEH250_RS21440, ECSTECEH250_RS21425, 754087.3.1075_21.peg, 754087.3.2501_20.peg, 754087.3.4737_16.peg, 754087.3.5131_21.peg, ECSTECEH250_RS21435, ECSTECEH250_RS15440, ECSTECEH250_RS26690, ECSTECEH250_RS0126405, ECSTECEH250_RS09740, ECSTECEH250_RS09750, 754087.3.1055_6.peg, ECSTECEH250_RS05800, ECSTECEH250_RS14090, 754087.3.4016_1.peg, ECSTECEH250_RS15505